Cardiolipin Biosynthesis CL(i-12:0/i-16:0/i-21:0/i-21:0) (SMP0052639, PW053547)

Organism: Homo sapiens
Category: Disease

Description:
Cardiolipin (CL) is an important component of the inner mitochondrial membrane where it constitutes about 20% of the total lipid composition. It is essential for the optimal function of numerous enzymes that are involved in mitochondrial energy metabolism. (Wikipedia) Cardiolipin biosynthesis occurs mainly in the mitochondria, but there also exists an alternative synthesis route for CDP-diacylglycerol that takes place in the endoplasmic reticulum. This second route may supplement this pathway. All membrane-localized enzymes are coloured dark green in the image. First, dihydroxyacetone phosphate (or glycerone phosphate) from glycolysis is used by the cytosolic enzyme glycerol-3-phosphate dehydrogenase [NAD(+)] to synthesize sn-glycerol 3-phosphate. Second, the mitochondrial outer membrane enzyme glycerol-3-phosphate acyltransferase esterifies an acyl-group to the sn-1 position of sn-glycerol 3-phosphate to form 1-acyl-sn-glycerol 3-phosphate (lysophosphatidic acid or LPA). Third, the enzyme 1-acyl-sn-glycerol-3-phosphate acyltransferase converts LPA into phosphatidic acid (PA or 1,2-diacyl-sn-glycerol 3-phosphate) by esterifying an acyl-group to the sn-2 position of the glycerol backbone. PA is then transferred to the inner mitochondrial membrane to continue cardiolipin synthesis. Fourth, magnesium-dependent phosphatidate cytidylyltransferase catalyzes the conversion of PA into CDP-diacylglycerol. Fifth, CDP-diacylglycerol--glycerol-3-phosphate 3-phosphatidyltransferase synthesizes phosphatidylglycerophosphate (PGP). Sixth, phosphatidylglycerophosphatase and protein-tyrosine phosphatase dephosphorylates PGP to form phosphatidylglycerol (PG). Last, cardiolipin synthase catalyzes the synthesis of cardiolipin by transferring a phosphatidyl group from a second CDP-diacylglycerol to PG. It requires a divalent metal cation cofactor. Newly synthesized cardiolipins undergo remodeling, a process carried out by the enzyme tafazzin. A mutated tafazzin gene disrupts this post-synthetic remodeling and causes Barth syndrome (BTHS), an X-linked human disease (PMID: 16973164). BTHS patients seem to lack acyl specificity and consequently, many potential cardiolipin species can exist (PMID: 16226238).

Steps:
1. NADH + Dihydroxyacetone phosphate + Hydrogen Ion => NAD + Glycerol 3-phosphate; enzyme: Glycerol-3-phosphate dehydrogenase [NAD(+)], cytoplasmic (GPD1)
2. Isododecanoyl-CoA + Glycerol 3-phosphate => Coenzyme A + LPA(i-12:0/0:0); enzyme: Glycerol-3-phosphate acyltransferase 1, mitochondrial (GPAM)
3. LPA(i-12:0/0:0) + Isohexadecanoyl-CoA => Coenzyme A + PA(i-12:0/i-16:0); enzyme: 1-acyl-sn-glycerol-3-phosphate acyltransferase epsilon (AGPAT5)
4. Cytidine triphosphate + PA(i-12:0/i-16:0) => CDP-DG(i-12:0/i-16:0) + Pyrophosphate; enzyme: Phosphatidate cytidylyltransferase 2 (CDS2); EC 2.7.7.41
5. CDP-DG(i-12:0/i-16:0) + Glycerol 3-phosphate => Cytidine monophosphate + PGP(i-12:0/i-16:0); enzyme: CDP-diacylglycerol--glycerol-3-phosphate 3-phosphatidyltransferase, mitochondrial (PGS1); EC 2.7.8.5
6. Water + PGP(i-12:0/i-16:0) => PG(i-12:0/i-16:0) + Phosphate; enzyme: Phosphatidylglycerophosphatase and protein-tyrosine phosphatase 1 (PTPMT1)
7. CDP-DG(i-21:0/i-21:0) + PG(i-12:0/i-16:0) => Cytidine monophosphate + CL(i-12:0/i-16:0/i-21:0/i-21:0); enzyme: Cardiolipin synthase (CRLS1)

Linked pathways:
Glycolysis via Dihydroxyacetone phosphate

Proteins:
Phosphatidate cytidylyltransferase 2 (CDS2, O95674); Cardiolipin synthase (CRLS1, Q9UJA2); CDP-diacylglycerol--glycerol-3-phosphate 3-phosphatidyltransferase, mitochondrial (PGS1, Q32NB8); Glycerol-3-phosphate acyltransferase 1, mitochondrial (GPAM, Q9HCL2); Glycerol-3-phosphate dehydrogenase [NAD(+)], cytoplasmic (GPD1, P21695); Phosphatidylglycerophosphatase and protein-tyrosine phosphatase 1 (PTPMT1, Q8WUK0); 1-acyl-sn-glycerol-3-phosphate acyltransferase epsilon (AGPAT5, Q9NUQ2)

Metabolites:
CDP-DG(i-12:0/i-16:0); CDP-DG(i-21:0/i-21:0); CL(i-12:0/i-16:0/i-21:0/i-21:0); Coenzyme A; Cytidine monophosphate; Cytidine triphosphate; Dihydroxyacetone phosphate; Glycerol 3-phosphate; Hydrogen Ion; Isododecanoyl-CoA; Isohexadecanoyl-CoA; LPA(i-12:0/0:0); NAD; NADH; PA(i-12:0/i-16:0); PG(i-12:0/i-16:0); PGP(i-12:0/i-16:0); Phosphate; Pyrophosphate; Water

References:
PMID 16678169, PMID 21173190, PMID 22409430, PMID 18238778, PMID 16460752, PMID 24549054, PMID 7772607, PMID 14702039, PMID 17974005